KBase model GCF_000011325.1: Transport
Organism: Corynebacterium glutamicum ATCC 13032
62 reactions and 48 genes.
The model file names no subsystems; reactions are grouped by the subsystem or pathway that their identifiers have in BiGG, VMH, KEGG or MetaCyc, so a group may be only a fragment of its pathway.

- H+ [extracellular space] + Fumarate [extracellular space] <=> H+ [cytosol] + Fumarate [cytosol]. Transport of dicarboxylates, extracellular (EC 2.A.56.-.-), encoded by dctP.
- Succinate [extracellular space] + H+ [extracellular space] <=> Succinate [cytosol] + H+ [cytosol]. Transport of succinate, extracellular (EC 2.A.56.-.-), encoded by dctP.
- H2O [cytosol] + ATP [cytosol] + L-methionine R-oxide [extracellular space] => ADP [cytosol] + Phosphate [cytosol] + H+ [cytosol] + L-methionine R-oxide [cytosol]. L-methionine R-oxide transport via ABC system, encoded by CGL_RS03190 and CGL_RS03180.
- H2O [cytosol] + ATP [cytosol] + Pb [cytosol] => ADP [cytosol] + Phosphate [cytosol] + H+ [cytosol] + Pb [extracellular space]. Lead (Pb+2) ABC transporter, encoded by CGL_RS01980 and CGL_RS14815 and CGL_RS14755.
- Glycine [extracellular space] + H+ [extracellular space] <=> Glycine [cytosol] + H+ [cytosol]. glycine transport in/out via proton symport (EC 2.A.3.1.-), encoded by cycA.
- H2O [cytosol] + ATP [cytosol] + L-alanylglycine [extracellular space] => ADP [cytosol] + Phosphate [cytosol] + H+ [cytosol] + L-alanylglycine [cytosol]. oligopeptide-transporting ATPase (EC 3.6.3.23, 3.A.1.5.-), encoded by (CGL_RS09900 and CGL_RS11785) or CGL_RS08265.
- H2O [cytosol] + ATP [cytosol] + ala-L-Thr-L [extracellular space] => ADP [cytosol] + Phosphate [cytosol] + H+ [cytosol] + ala-L-Thr-L [cytosol]. Dipeptide transport via ABC system (ala-thr) (EC 3.A.1.5.-), encoded by (CGL_RS09900 and CGL_RS11785) or CGL_RS08265.
- PPi [cytosol] + H+ [cytosol] => PPi [extracellular space] + H+ [extracellular space]. phosphate ABC transporter permease protein, encoded by CGL_RS02340.
- H2O [cytosol] + ATP [cytosol] + ala-L-glu-L [extracellular space] => ADP [cytosol] + Phosphate [cytosol] + H+ [cytosol] + ala-L-glu-L [cytosol]. Dipeptide transport via ABC system (ala-glu) (EC 3.A.1.5.-), encoded by (CGL_RS09900 and CGL_RS11785) or CGL_RS08265.
- Phosphoenolpyruvate [cytosol] + Salicin [extracellular space] <=> Pyruvate [cytosol] + Salicin-6P [cytosol]. salicin transport via PEP:Pyr PTS, encoded by NCgl2614 and CGL_RS06785 and NCgl2613 and ptsP.
- H+ [extracellular space] + L-Leucine [extracellular space] <=> H+ [cytosol] + L-Leucine [cytosol]. Branched chain amino acid:H+ symporter (Leucine), encoded by brnQ.
- H2O [cytosol] + ATP [cytosol] + Cys-Gly [extracellular space] => ADP [cytosol] + Phosphate [cytosol] + H+ [cytosol] + Cys-Gly [cytosol]. oligopeptide-transporting ATPase (EC 3.6.3.23, 3.A.1.5.-), encoded by (CGL_RS09900 and CGL_RS11785) or CGL_RS08265.
- NH3 [extracellular space] <=> NH3 [cytosol]. Ammonia transport via diffusion, encoded by CGL_RS07915 and CGL_RS10240.
- H2O [cytosol] + ATP [cytosol] + hexanesulfonate [extracellular space] => ADP [cytosol] + Phosphate [cytosol] + H+ [cytosol] + hexanesulfonate [cytosol]. hexanesulfonate transport via ABC system, encoded by CGL_RS06085 and CGL_RS06095 and CGL_RS06090.
- H2O [cytosol] + ATP [cytosol] + Gly-Met [extracellular space] => ADP [cytosol] + Phosphate [cytosol] + H+ [cytosol] + Gly-Met [cytosol]. oligopeptide-transporting ATPase (EC 3.6.3.23, 3.A.1.5.-), encoded by (CGL_RS09900 and CGL_RS11785) or CGL_RS08265.
- 0.5 O2 [cytosol] + 2.5 H+ [cytosol] + Ubiquinol-8 [cytosol] => H2O [cytosol] + 2.5 H+ [extracellular space] + Ubiquinone-8 [cytosol]. cytochrome oxidase bo3 (ubiquinol-8: 2.5 protons), encoded by (CGL_RS05735 and cydB) or CGL_RS01900 or (qcrB and qcrA) or (CGL_RS05725 and cydC).
- H2O [cytosol] + ATP [cytosol] + ala-L-asp-L [extracellular space] => ADP [cytosol] + Phosphate [cytosol] + H+ [cytosol] + ala-L-asp-L [cytosol]. oligopeptide-transporting ATPase (EC 3.6.3.23, 3.A.1.5.-), encoded by (CGL_RS09900 and CGL_RS11785) or CGL_RS08265.
- H+ [extracellular space] + L-Isoleucine [extracellular space] <=> H+ [cytosol] + L-Isoleucine [cytosol]. Branched chain amino acid:H+ symporter (Isoleucine), encoded by brnQ.
- H2O [cytosol] + ATP [cytosol] + Gly-Phe [extracellular space] => ADP [cytosol] + Phosphate [cytosol] + H+ [cytosol] + Gly-Phe [cytosol]. Gly-Phe ABC transporters (EC 3.A.1.5.-), encoded by (CGL_RS09900 and CGL_RS11785) or CGL_RS08265.
- H+ [extracellular space] + D-Serine [extracellular space] <=> H+ [cytosol] + D-Serine [cytosol]. D-serine transport via proton symport (EC 2.A.3.1.-), encoded by cycA.
- L-Serine [extracellular space] + H+ [extracellular space] <=> L-Serine [cytosol] + H+ [cytosol]. SERt2 (EC 2.A.42.-.-), encoded by cycA.
- H2O [cytosol] + ATP [cytosol] + Gly-Cys [extracellular space] => ADP [cytosol] + Phosphate [cytosol] + H+ [cytosol] + Gly-Cys [cytosol]. Gly-Cys ABC transporters (EC 3.A.1.5.-), encoded by (CGL_RS09900 and CGL_RS11785) or CGL_RS08265.
- H+ [extracellular space] + XAN [extracellular space] <=> H+ [cytosol] + XAN [cytosol]. Xanthine ion-coupled transport (EC 2.A.40.-.-), encoded by CGL_RS11690.
- H2O [cytosol] + ATP [cytosol] + Gly-Gln [extracellular space] => ADP [cytosol] + Phosphate [cytosol] + H+ [cytosol] + Gly-Gln [cytosol]. oligopeptide-transporting ATPase (EC 3.6.3.23, 3.A.1.5.-), encoded by (CGL_RS09900 and CGL_RS11785) or CGL_RS08265.
- H+ [extracellular space] + D-Alanine [extracellular space] <=> H+ [cytosol] + D-Alanine [cytosol]. D-alanine transport via proton symport (EC 2.A.3.1.-), encoded by cycA or cycA.
- H2O [cytosol] + ATP [cytosol] + Thyminose [extracellular space] => ADP [cytosol] + Phosphate [cytosol] + H+ [cytosol] + Thyminose [cytosol]. monosaccharide-transporting ATPase (EC 3.6.3.17), encoded by CGL_RS06245 and CGL_RS06250 and rbsD.
- Phosphate [cytosol] + H+ [cytosol] => Phosphate [extracellular space] + H+ [extracellular space]. Inorganic phosphate transporter (EC 2.A.20.-.-), encoded by CGL_RS02340.
- Zn2+ [cytosol] + H+ [extracellular space] + K+ [extracellular space] <=> Zn2+ [extracellular space] + H+ [cytosol] + K+ [cytosol]. ZN2t4, encoded by CGL_RS06375 and CGL_RS13865.
- H2O [cytosol] + ATP [cytosol] + Gly-Tyr [extracellular space] => ADP [cytosol] + Phosphate [cytosol] + H+ [cytosol] + Gly-Tyr [cytosol]. Gly-Try ABC transporters (EC 3.A.1.5.-), encoded by (CGL_RS09900 and CGL_RS11785) or CGL_RS08265.
- Co2+ [cytosol] <=> Co2+ [extracellular space]. cobalt transport in/out via permease (no H+), encoded by CGL_RS00340.
- H2O [cytosol] + ATP [cytosol] + L-Methionine S-oxide [extracellular space] => ADP [cytosol] + Phosphate [cytosol] + H+ [cytosol] + L-Methionine S-oxide [cytosol]. L-methionine S-oxide transport via ABC system, encoded by CGL_RS03190 and CGL_RS03180.
- H2O [cytosol] + ATP [cytosol] + Ala-Leu [extracellular space] => ADP [cytosol] + Phosphate [cytosol] + H+ [cytosol] + Ala-Leu [cytosol]. oligopeptide-transporting ATPase (EC 3.6.3.23, 3.A.1.5.-), encoded by (CGL_RS09900 and CGL_RS11785) or CGL_RS08265.
- H+ [extracellular space] + K+ [extracellular space] + Cd2+ [cytosol] <=> H+ [cytosol] + K+ [cytosol] + Cd2+ [extracellular space]. cadminum transport out via antiport, encoded by CGL_RS06375 and CGL_RS13865.
- H2O [cytosol] + ATP [cytosol] + L-Cysteate [extracellular space] => ADP [cytosol] + Phosphate [cytosol] + H+ [cytosol] + L-Cysteate [cytosol]. cysteate transport via ABC system, encoded by CGL_RS06085 and CGL_RS06095 and CGL_RS06090.
- H2O [cytosol] + ATP [cytosol] + gly-asp-L [extracellular space] => ADP [cytosol] + Phosphate [cytosol] + H+ [cytosol] + gly-asp-L [cytosol]. oligopeptide-transporting ATPase (EC 3.6.3.23), encoded by (CGL_RS09900 and CGL_RS11785) or CGL_RS08265.
- H2O [cytosol] + ATP [cytosol] + MOPS [extracellular space] => ADP [cytosol] + Phosphate [cytosol] + H+ [cytosol] + MOPS [cytosol]. MOPS transport via ABC system, encoded by CGL_RS06085 and CGL_RS06095 and CGL_RS06090.
- H+ [extracellular space] + HYXN [extracellular space] <=> H+ [cytosol] + HYXN [cytosol]. Hypoxanthine ion-coupled transport, encoded by CGL_RS04145.
- H2O [cytosol] + ATP [cytosol] + gly-pro-L [extracellular space] => ADP [cytosol] + Phosphate [cytosol] + H+ [cytosol] + gly-pro-L [cytosol]. Dipeptide transport via ABC system (gly-pro-L) (EC 3.A.1.5.-), encoded by (CGL_RS09900 and CGL_RS11785) or CGL_RS08265.
- Sulfate [extracellular space] + H+ [extracellular space] <=> Sulfate [cytosol] + H+ [cytosol]. sulfate transport in via proton symport (EC 2.A.53.-.-), encoded by CGL_RS04370 and CGL_RS07370.
- 0.5 O2 [cytosol] + 6 H+ [cytosol] + 2 Cytochrome c2+ [cytosol] <=> H2O [cytosol] + 4 H+ [extracellular space] + 2 Cytochrome c3+ [cytosol]. cytochrome-c oxidase (H+/e- = 2) (EC 1.9.3.1), encoded by ctaC and ctaE and ctaD.
- H2O [cytosol] + ATP [cytosol] + D-Ribose [cytosol] => ADP [cytosol] + Phosphate [cytosol] + H+ [cytosol] + D-Ribose [extracellular space]. D-ribose transport out via ABC system (EC 3.A.1.2.-), encoded by CGL_RS06245 and CGL_RS06250 and rbsD.
- H2O [cytosol] + ATP [cytosol] + Gly-Leu [extracellular space] => ADP [cytosol] + Phosphate [cytosol] + H+ [cytosol] + Gly-Leu [cytosol]. Gly-Leu ABC transporters (EC 3.A.1.5.-), encoded by (CGL_RS09900 and CGL_RS11785) or CGL_RS08265.
- H2O [cytosol] + ATP [cytosol] + BIOT [extracellular space] => ADP [cytosol] + Phosphate [cytosol] + H+ [cytosol] + BIOT [cytosol]. Biotin ABC transporter, encoded by bioY.
- O2 [extracellular space] <=> O2 [cytosol]. O2 transport via diffusion, no gene assigned.
- H+ [extracellular space] + Choline [extracellular space] <=> H+ [cytosol] + Choline [cytosol]. choline transport via proton symport, encoded by betP and CGL_RS11565.
- H2O [cytosol] + ATP [cytosol] + gly-glu-L [extracellular space] => ADP [cytosol] + Phosphate [cytosol] + H+ [cytosol] + gly-glu-L [cytosol]. Dipeptide transport via ABC system (gly-glu), encoded by (CGL_RS09900 and CGL_RS11785) or CGL_RS08265.
- H+ [extracellular space] + L-Valine [extracellular space] <=> H+ [cytosol] + L-Valine [cytosol]. L-valine transport in via proton symport, encoded by brnQ.
- H2O [cytosol] + ATP [cytosol] + Ala-Gln [extracellular space] => ADP [cytosol] + Phosphate [cytosol] + H+ [cytosol] + Ala-Gln [cytosol]. oligopeptide-transporting ATPase (EC 3.6.3.23, 3.A.1.5.-), encoded by (CGL_RS09900 and CGL_RS11785) or CGL_RS08265.
- H+ [extracellular space] + Uracil [extracellular space] <=> H+ [cytosol] + Uracil [cytosol]. Uracil permease (EC 2.A.40.-.-), encoded by CGL_RS09650.
- H2O [cytosol] + ATP [cytosol] + met-L-ala-L [extracellular space] => ADP [cytosol] + Phosphate [cytosol] + H+ [cytosol] + met-L-ala-L [cytosol]. Dipeptide transport via ABC system (met-ala) (EC 3.A.1.5.-), encoded by (CGL_RS09900 and CGL_RS11785) or CGL_RS08265.
- H2O [cytosol] + ATP [cytosol] + gly-asn-L [extracellular space] => ADP [cytosol] + Phosphate [cytosol] + H+ [cytosol] + gly-asn-L [cytosol]. Dipeptide transport via ABC system (gly-asn) (EC 3.A.1.5.-), encoded by (CGL_RS09900 and CGL_RS11785) or CGL_RS08265.
- H2O [cytosol] + ATP [cytosol] + Ala-His [extracellular space] => ADP [cytosol] + Phosphate [cytosol] + H+ [cytosol] + Ala-His [cytosol]. oligopeptide-transporting ATPase (EC 3.6.3.23, 3.A.1.5.-), encoded by (CGL_RS09900 and CGL_RS11785) or CGL_RS08265.
- H+ [extracellular space] + L-Inositol [extracellular space] <=> H+ [cytosol] + L-Inositol [cytosol]. Myo-inositol transporter 1, encoded by CGL_RS15210.
- CO2 [extracellular space] <=> CO2 [cytosol]. CO2 transporter via diffusion, no gene assigned.
- 4-Hydroxy-benzylalcohol [cytosol] => 4-Hydroxy-benzylalcohol [extracellular space]. transport of 4-hydroxybenzyl alcohol [extraorganism-cytosol](passive), no gene assigned.
- Cl- [extracellular space] => Cl- [cytosol]. chlorideion transport out via diffusion, no gene assigned.
- H2O [cytosol] + ATP [cytosol] + Cu2+ [extracellular space] => ADP [cytosol] + Phosphate [cytosol] + Cu2+ [cytosol] + H+ [cytosol]. Copper transport via ABC system, encoded by CGL_RS02210 and CGL_RS01980 and CGL_RS14815 and CGL_RS14755.
- H2O [cytosol] + ATP [cytosol] + Cu2+ [cytosol] => ADP [cytosol] + Phosphate [cytosol] + Cu2+ [extracellular space] + H+ [cytosol]. Copper-transporting ATPase (EC 3.6.3.-, 3.6.3.4, 3.A.3.-.-), encoded by CGL_RS02210 and CGL_RS01980 and CGL_RS14815 and CGL_RS14755.
- H2O [cytosol] + ATP [cytosol] + Mg [extracellular space] => ADP [cytosol] + Phosphate [cytosol] + H+ [cytosol] + Mg [cytosol]. Mg2+-importing ATPase (EC 3.6.3.2, 7.2.2.m), no gene assigned.
- Mg [cytosol] <=> Mg [extracellular space]. magnesium transport in/out via permease (no H+) (EC 1.A.35.-.-), encoded by CGL_RS00340.
- L-Proline [cytosol] <=> L-Proline [extracellular space]. EX_pro_L_e, encoded by CGL_RS15250.
- H+ [extracellular space] + L-Proline [extracellular space] <=> H+ [cytosol] + L-Proline [cytosol]. L-proline transport in via proton symport, encoded by CGL_RS15250.

Genes: dctP, CGL_RS03190, CGL_RS03180, CGL_RS01980, CGL_RS14815, CGL_RS14755, cycA, CGL_RS09900, CGL_RS11785, CGL_RS08265, CGL_RS02340, NCgl2614, CGL_RS06785, NCgl2613, ptsP, CGL_RS02210, brnQ, CGL_RS07915, CGL_RS10240, CGL_RS06085, CGL_RS06095, CGL_RS06090, CGL_RS05735, cydB, CGL_RS01900, qcrB, qcrA, CGL_RS05725, cydC, CGL_RS11690, CGL_RS06245, CGL_RS06250, rbsD, CGL_RS06375, CGL_RS13865, CGL_RS15250, CGL_RS00340, CGL_RS04145, CGL_RS04370, CGL_RS07370, ctaC, ctaE, ctaD, bioY, betP, CGL_RS11565, CGL_RS09650, CGL_RS15210